# Nitrogen metabolism - Sphingomonas sp. NIC1
KEGG pathway snj00910
Organism: Sphingomonas sp. NIC1 (Prokaryotes > Bacteria > Alphaproteobacteria > Sphingomonas)
The steps and any description are KEGG's general ones. This genome's genes are matched to them by orthology.
Class: Metabolism > Energy metabolism

[Assimilatory nitrate reduction, nitrate => ammonia (module M00531, complete in this genome)]
1. Nitrate <=> Nitrite. Nitrite + Acceptor + H2O <=> Nitrate + Reduced acceptor (R00798, EC 1.7.99.-). Catalysed by assimilatory nitrate reductase catalytic subunit: A7E77_16980.
2. Nitrite => Ammonia. Ammonia + 3 NAD+ + 2 H2O <=> Nitrite + 3 NADH + 3 H+ (R00787, EC 1.7.1.4). Catalysed by nitrite reductase [NAD(P)H] small subunit: A7E77_16975; nitrite reductase [NAD(P)H] large subunit: A7E77_16970. Alternatively: Ammonia + 3 NADP+ + 2 H2O <=> Nitrite + 3 NADPH + 3 H+ (R00789, EC 1.7.1.4). Catalysed by nitrite reductase [NAD(P)H] small subunit: A7E77_16975; nitrite reductase [NAD(P)H] large subunit: A7E77_16970.

[Further reactions]
* Ammonia => L-Glutamine. ATP + L-Glutamate + Ammonia <=> ADP + Orthophosphate + L-Glutamine (R00253, EC 6.3.1.2). Catalysed by glutamine synthetase: A7E77_10090.
* L-Glutamate <=> Ammonia. L-Glutamate + NAD+ + H2O <=> 2-Oxoglutarate + Ammonia + NADH + H+ (R00243, EC 1.4.1.2). Catalysed by glutamate dehydrogenase: A7E77_10880.
* L-Glutamate <=> Ammonia. L-Glutamate + NADP+ + H2O <=> 2-Oxoglutarate + Ammonia + NADPH + H+ (R00248, EC 1.4.1.13). Catalysed by glutamate synthase (NADPH) large chain: A7E77_08235; glutamate synthase (NADPH) small chain: A7E77_08225.
* L-Glutamine => L-Glutamate. 2 L-Glutamate + NADP+ <=> L-Glutamine + 2-Oxoglutarate + NADPH + H+ (R00114, EC 1.4.1.13). Catalysed by glutamate synthase (NADPH) large chain: A7E77_08235; glutamate synthase (NADPH) small chain: A7E77_08225.
* CO2 => HCO3-. HCO3- + H+ <=> CO2 + H2O (R10092, EC 4.2.1.1). Catalysed by carbonic anhydrase: A7E77_08960, A7E77_15130; carbonic anhydrase: A7E77_06160.
* 2-Nitropropane => Nitrite. Ethylnitronate + Oxygen + Reduced FMN <=> Acetaldehyde + Nitrite + FMN + H2O (R00025, EC 1.13.12.16). Catalysed by nitronate monooxygenase: A7E77_14440.

[Other genes on the map]
* A7E77_16960: MFS transporter [K02575]

[Modules complete in this genome]
* Assimilatory nitrate reduction, nitrate => ammonia (M00531)
